iIT341_20260219_9430 (ranaabarghout/kinGEMs): Riboflavin metabolism
Organism: Helicobacter pylori 26695
3 reactions and 3 genes.
The model file names no subsystems; reactions are grouped by the subsystem or pathway that their identifiers have in BiGG, VMH, KEGG or MetaCyc, so a group may be only a fragment of its pathway.

1. Acid phosphatase (FMN) (ACP1_FMN), EC 3.1.3.102, 3.1.3.2
   FMN + H2O -> Phosphate + Riboflavin  (cytosol)
   Genes: surE [HP0930]

2. GTP cyclohydrolase II (GTPCII)
   GTP + 3 H2O -> 2 5 Diamino 6 hydroxy 4 5 phosphoribosylamino pyrimidine + Formate + 2 H+ + Diphosphate  (cytosol)
   Genes: ribA [HP0802]

3. Diaminohydroxyphosphoribosylaminopyrimidine deaminase (DHPPDA)
   2 5 Diamino 6 hydroxy 4 5 phosphoribosylamino pyrimidine + H2O + H+ -> 5-Amino-6-(5'-phosphoribosylamino)uracil + Ammonium  (cytosol)
   Genes: HP1505

Genes: surE, HP1505, ribA